2702.521 (emmamglass/bacterialvaginosis_interactions): Valine, leucine and isoleucine biosynthesis
Organism: Gardnerella vaginalis
3 reactions and 3 genes.
The model file names no subsystems; reactions are grouped by the subsystem or pathway that their identifiers have in BiGG, VMH, KEGG or MetaCyc, so a group may be only a fragment of its pathway.
Identifiers like gvg:HMPREF0421_20798 are KEGG genes, often of other species, which seem to stand in for this genome's matching genes.

1. Valine--Pyruvate Aminotransferase, EC 2.6.1.66
   Pyruvate + L-Valine <-> L-Alanine + 3-Methyl-2-oxobutanoate  (cytosol)
   Genes: gvg:HMPREF0421_20798 or gvh:HMPREF9231_0108

2. Acetolactate Synthase, EC 2.2.1.6
   Pyruvate + H+ + 2-Oxobutyrate <-> CO2 + 2-Aceto-2-hydroxybutanoate  (cytosol)
   Genes: gvh:HMPREF9231_0674

3. (S)-2-acetolactate pyruvate-lyase (carboxylating), EC 2.2.1.6, 4.1.3.18
   2 Pyruvate + H+ -> CO2 + (2S)-2-hydroxy-2-methyl-3-oxobutanoate  (cytosol)
   Genes: gvh:HMPREF9231_0674